PWY-8140 in an organism or community that the file does not name
Subsystem of GCA_900475675.1 (dienerlab/2026_strain_course), a genome-scale metabolic model of an organism or community that the file does not name. It holds 5 reactions and 2 genes.

1. glutamine racemase (rxn00417_c0), EC 5.1.1.10, 5.1.1.1
   L-Glutamine <=> D-Glutamine  (cytosol)
   Genes: LS483403_1_1338 or LS483403_1_1451
   KEGG R00579; MetaNetX MNXR106589

2. serine racemase (rxn00425_c0), EC 5.1.1.10, 5.1.1.1
   L-Serine <=> D-Serine  (cytosol)
   Genes: LS483403_1_1338 or LS483403_1_1451
   KEGG R00589; MetaNetX MNXR104348

3. ornithine racemase (rxn00472_c0), EC 5.1.1.10, 5.1.1.1
   Ornithine <=> D-Ornithine  (cytosol)
   Genes: LS483403_1_1338 or LS483403_1_1451
   KEGG R00672; MetaNetX MNXR106636

4. 2-Amino-3-mercaptopropionic acid racemase (rxn00652_c0), EC 5.1.1.10, 5.1.1.1
   L-Cysteine <=> D-Cysteine  (cytosol)
   Genes: LS483403_1_1338 or LS483403_1_1451
   KEGG R00903; MetaNetX MNXR106740

5. amino-acid racemase (rxn05955_c0), EC 5.1.1.10, 5.1.1.1
   L-Amino acid <=> D-Amino acid  (cytosol)
   Genes: LS483403_1_1338 or LS483403_1_1451
   KEGG R01265; MetaNetX MNXR106895

Genes: LS483403_1_1338, LS483403_1_1451